cdm-no_metals_controlContext_Model (extrevaro/e-merlin): Alternate Carbon Metabolism
Organism: Pseudomonas putida KT2440
55 reactions and 78 genes.
The model file names no subsystems; reactions are grouped by the subsystem or pathway that their identifiers have in BiGG, VMH, KEGG or MetaCyc, so a group may be only a fragment of its pathway.

- Allantoate + 2 H+ + 2 H2O → CO2 + 2 Ammonium + (-)-Ureidoglycolate in the cytosol. Allantoate amidohydrolase (EC 3.5.3.9), encoded by PP_0614 or PP_3530 or PP_4034.
- D-Altronate → 2-Dehydro-3-deoxy-D-gluconate + H2O in the cytosol. Altronate hydrolase (EC 4.2.1.7), encoded by PP_2834.
- 2-Dehydro-3-deoxy-D-gluconate + ATP C10H12N5O13P3 → 2-Dehydro-3-deoxy-D-gluconate 6-phosphate + ADP C10H12N5O10P2 + H+ in the cytosol. 2-dehydro-3-deoxygluconokinase (EC 2.7.1.178, 2.7.1.45), encoded by PP_3378.
- L-Arginine + H2O → L-Citrulline + Ammonium in the cytosol. Arginine deiminase (EC 3.5.3.6), encoded by PP_1001.
- Cytidine + H2O → Cytosine + D-Ribose in the cytosol. Cytidine hydrolase (EC 3.2.2.3, 3.2.2.8), encoded by PP_2460.
- ATP C10H12N5O13P3 + D-Ribose → ADP C10H12N5O10P2 + H+ + Alpha-D-Ribose 5-phosphate in the cytosol. Ribokinase (EC 2.7.1.15), encoded by PP_2458.
- Alpha-D-Ribose 1-phosphate ⇌ Alpha-D-Ribose 5-phosphate in the cytosol. Phosphopentomutase (EC 5.4.2, 5.4.2.2, 5.4.2.7), encoded by PP_1777 or PP_5288.
- ATP C10H12N5O13P3 + D-Fructose 1-phosphate → ADP C10H12N5O10P2 + D-Fructose 1,6-bisphosphate + H+ in the cytosol. Fructose-1-phosphate kinase (EC 2.7.1.56), encoded by PP_0794.
- D-Galactarate → 5-Dehydro-4-deoxy-D-glucarate + H2O in the cytosol. Galactarate dehydratase (EC 4.2.1.42), encoded by PP_3601.
- Gamma-glutamyl-gamma aminobutyric acid + H2O → 4-Aminobutanoate + L-Glutamate in the cytosol. Gamma-glutamyl-gamma-aminobutyric acid hydrolase (EC 3.5.1.94), encoded by PP_1842 or PP_2179 or PP_3598 or PP_5298.
- ATP C10H12N5O13P3 + L-Glutamate + Putrescine → ADP C10H12N5O10P2 + Gamma-glutamyl-putrescine + H+ + Phosphate in the cytosol. Gamma glutamyl putrescine synthase (EC 6.3.1.11), encoded by PP_2178 or PP_3148 or PP_4399 or PP_4547 or PP_5183 or PP_5184 or PP_5299.
- Gamma-glutamyl-putrescine + H2O + O2 → Gamma-glutamyl-gamma-butyraldehyde + Hydrogen peroxide + Ammonium in the cytosol. Gamma glutamyl putrescine oxidase, encoded by PP_2448 or PP_3146 or PP_4020 or PP_4548 or PP_5273.
- D-Glucarate → 5-Dehydro-4-deoxy-D-glucarate + H2O in the cytosol. Glucarate dehydratase (EC 4.2.1.40), encoded by PP_4757.
- H+ + Hydroxypyruvate + NADH ⇌ (R)-Glycerate + NAD+ in the cytosol. Hydroxypyruvate reductase (NADH) (EC 1.1.1.26, 1.1.1.29, 1.1.1.81), encoded by PP_0762.
- 2-Hydroxy-3-oxopropanoate + H+ + NADH ⇌ (R)-Glycerate + NAD+ in the cytosol. Tartronate semialdehyde reductase (EC 1.1.1, 1.1.1.60), encoded by PP_4299.
- ATP C10H12N5O13P3 + D-Gluconate → 6-Phospho-D-gluconate + ADP C10H12N5O10P2 + H+ in the cytosol. Gluconokinase (EC 2.7.1.12), encoded by PP_3416.
- Hydroxypyruvate ⇌ 2-Hydroxy-3-oxopropanoate in the cytosol. Hydroxypyruvate isomerase (EC 5.3.1.22), encoded by PP_4298.
- H+ + Hydroxypyruvate + NADPH → (R)-Glycerate + NADP+ in the cytosol. Hydroxypyruvate reductase (NADPH) (EC 1.1.1, 1.1.1.79, 1.1.1.81), encoded by PP_4300.
- L-Lactaldehyde + H2O + NAD+ → 2 H+ + L-Lactate + NADH in the cytosol. Lactaldehyde dehydrogenase (EC 1.2.1.22), encoded by PP_0545 or PP_2694.
- FAD + Isovaleryl-CoA → 3-Methylbut-2-enoyl-CoA + FADH2 in the cytosol. 3-Methylbutanoyl-CoA:(acceptor) 2,3-oxidoreductase (EC 1.3.8.4, 1.3.8.7, 1.3.99.10), encoded by PP_4064.
- H2O + Oxaloacetate + Propanoyl-CoA → 2-Methylcitrate + CoA + H+ in the cytosol. 2-methylcitrate synthase (EC 2.3.3.5), encoded by PP_2335.
- 2-Methylcitrate → Cis-2-Methylaconitate + H2O in the cytosol. 2-methylcitrate dehydratase (EC 4.2.1.79), encoded by PP_2338.
- Cis-2-Methylaconitate + H2O ⇌ Methylisocitrate in the cytosol. 2-methylisocitrate dehydratase (EC 4.2.1.99), encoded by PP_2336.
- Methylisocitrate ⇌ Succinate + Pyruvate in the cytosol. Methylisocitrate lyase (EC 4.1.3.30), encoded by PP_2334.
- Propanoyl-CoA + Succinate → Propionate (n-C3:0) + Succinyl-CoA in the cytosol. Propanoyl-CoA: succinate CoA-transferase (EC 2.8.3.1), encoded by PP_0154.
- Trehalose ⇌ Maltose C12H22O11 in the cytosol. Maltose trehalose isomerase (EC 5.4.99.16), encoded by PP_2918 or PP_4059.
- Maltose C12H22O11 + Maltotriose C18H32O16 ⇌ D-Glucose + Maltotetraose in the cytosol. Amylomaltase (maltotriose) (EC 2.4.1.25), encoded by PP_4052.
- Maltotetraose → Maltosyltrehalose in the cytosol. Maltooligosyltrehalose synthase (maltotetraose), encoded by PP_4053.
- 2-Phosphoglycolate + H2O → Glycolate C2H3O3 + Phosphate in the cytosol. Phosphoglycolate phosphatase (EC 3.1.3.18), encoded by PP_0416 or PP_1764.
- D-Glucose 1-phosphate ⇌ D-Glucose 6-phosphate in the cytosol. Phosphoglucomutase (EC 5.4.2.2, 5.4.2.5, 5.4.2.8), encoded by PP_1777 or PP_3578 or PP_5288.
- D-Mannose 1-phosphate ⇌ D-Mannose 6-phosphate in the cytosol. Phosphomannomutase (EC 5.4.2.8), encoded by PP_1777 or PP_5288.
- D-Mannose 6-phosphate ⇌ D-Fructose 6-phosphate in the cytosol. Mannose-6-phosphate isomerase (EC 5.3.1.8), encoded by PP_1277 or PP_1776.
- ATP C10H12N5O13P3 + Alpha-D-Ribose 1-phosphate → ADP C10H12N5O10P2 + H+ + D-Ribose 1,5-bisphosphate in the cytosol. Ribose 1-phosphokinase, no gene assigned.
- ATP C10H12N5O13P3 + D-Ribose 1,5-bisphosphate → ADP C10H12N5O10P2 + 5-Phospho-alpha-D-ribose 1-diphosphate in the cytosol. Ribose-1,5-bisphosphokinase (EC 2.7.4.23), encoded by PP_4469.
- Ring 1,2-epoxyphenylacetyl-CoA ⇌ 2-oxepin-2(3H)-ylideneacetyl-CoA in the cytosol. Ring 1,2-epoxyphenylacetyl-CoA isomerase (oxepin-CoA forming), encoded by PP_3283.
- 2-oxepin-2(3H)-ylideneacetyl-CoA + 2 H2O + NADP+ → 3-oxo-5,6-dehydrosuberyl-CoA + 2 H+ + NADPH in the cytosol. Oxepin-CoA hydrolase/ 3-oxo-5,6-dehydrosuberyl-CoA semialdehyde dehydrogenase (NADP+), encoded by PP_3270.
- 3-oxo-5,6-dehydrosuberyl-CoA + CoA → 2,3-dehydroadipyl-CoA + Acetyl-CoA in the cytosol. 3-oxo-5,6-dehydrosuberyl-CoA thiolase (EC 2.3.1.223), encoded by PP_3280 and PP_3283.
- 2,3-dehydroadipyl-CoA + H2O ⇌ (3S)-3-Hydroxyadipyl-CoA in the cytosol. 2,3-dehydroadipyl-CoA hydratase (EC 4.2.1.17), encoded by PP_3284.
- (3S)-3-Hydroxyadipyl-CoA + NAD+ ⇌ H+ + NADH + 3-Oxoadipyl-CoA in the cytosol. 3-hydroxyadipyl-CoA dehydrogenase (NAD+) (EC 1.1.1.157, 1.1.1.35), encoded by PP_3282.
- 2-Oxoglutarate + O2 + Taurine C2H7NO3S → Aminoacetaldehyde + CO2 + H+ + Sulfite + Succinate in the cytosol. Taurine dioxygenase (EC 1.14.11.17), encoded by PP_0169 or PP_0230.
- UDPglucose ⇌ UDPgalactose in the cytosol. UDPglucose 4-epimerase (EC 5.1.3.2), encoded by PP_0551 or PP_1803 or PP_3129.
- H2O + Uridine → D-Ribose + Uracil in the cytosol. Uridine hydrolase (EC 3.2.2.3), encoded by PP_2460.
- FAD + Pentanoyl-CoA ⇌ FADH2 + Pent-2-enoyl-CoA in the cytosol. Acyl-CoA dehydrogenase (pentanoyl-CoA), encoded by PP_1893 or PP_2216.
- 2 Reduced glutathione + 2-hydroxyethyldisulfide → Oxidized glutathione + 2 Mercaptoethanol in the cytosol. 2-hydroxyethyldisulfide reductase, encoded by PP_2933.
- Acetaldehyde + H2O + NADP+ → Acetate + 2 H+ + NADPH in the cytosol. Aldehyde dehydrogenase (acetaldehyde, NADP) (EC 1.2.1.-, 1.2.1.4, 1.2.1.5), encoded by PP_2492.
- H+ + NADPH + Curcumin → NADP+ + Dihydrocurcumin in the cytosol. NADPH-dependent curcumin reductase, encoded by PP_2476.
- H+ + NADPH + Dihydrocurcumin → NADP+ + Tetrahydrocurcumin in the cytosol. NADPH-dependent dihydrocurcumin reductase, encoded by PP_2476.
- D-Ribulose 5-phosphate ⇌ D-Arabinose 5-phosphate in the cytosol. Arabinose-5-phosphate isomerase (EC 5.3.1.13), encoded by PP_0957 or PP_1806.
- Adenosine + H2O → Adenine + D-Ribose in the cytosol. Adenosine hydrolase (EC 3.2.2.1, 3.2.2.7, 3.2.2.8), encoded by PP_2460.
- D-Glyceraldehyde + H+ + NADH ⇌ Glycerol + NAD+ in the cytosol. Alcohol dehydrogenase (glycerol) (EC 1.1.1.21, 1.1.1.72), encoded by PP_0545 or PP_1616 or PP_2694.
- ATP C10H12N5O13P3 + Glycerol → ADP C10H12N5O10P2 + H+ + Glycerol 3-phosphate in the cytosol. Glycerol kinase (EC 2.7.1.30), encoded by PP_1075.
- Glycerol 3-phosphate + NADP+ ⇌ Dihydroxyacetone phosphate + H+ + NADPH in the cytosol. Glycerol-3-phosphate dehydrogenase (NADP) (EC 1.1.1.94), encoded by PP_4169.
- H2O + NAD+ + Phenylacetaldehyde → 2 H+ + NADH + Phenylacetic acid in the cytosol. Aldehyde dehydrogenase (phenylacetaldehyde, NAD) (EC 1.2.1.39, 1.2.1.5), encoded by PP_2680 or (PP_3463 and PP_3464 and PP_3465).
- ATP C10H12N5O13P3 + CoA + Phenylacetic acid → AMP C10H12N5O7P + Diphosphate + Phenylacetyl-CoA in the cytosol. Phenylacetate-CoA ligase (EC 6.2.1.30), encoded by PP_3279.
- Acetaldehyde + H2O + NAD+ → Acetate + 2 H+ + NADH in the cytosol. Aldehyde dehydrogenase (acetaldehyde, NAD) (EC 1.2.1.3, 1.2.1.5), encoded by PP_0545 or PP_2589 or PP_2694.

Genes: PP_0614, PP_3530, PP_4034, PP_2834, PP_1001, PP_2460, PP_3284, PP_0794, PP_4169, PP_3601, PP_1842, PP_2179, PP_3598, PP_5298, PP_2448, PP_3146, PP_4020, PP_4548, PP_5273, PP_2178, PP_3148, PP_4399, PP_4547, PP_5183, PP_5184, PP_5299, PP_4757, PP_0762, PP_1075, PP_3416, PP_3282, PP_4298, PP_4300, PP_0545, PP_2694, PP_1277, PP_1776, PP_4064, PP_2338, PP_2334, PP_2335, PP_2336, PP_4053, PP_2918, PP_4059, PP_3270, PP_3280, PP_3283, PP_3279, PP_0416, PP_1764, PP_1777, PP_3578, PP_5288, PP_0154, PP_4469, PP_2458, PP_0169, PP_0230, PP_4299, PP_0551, PP_1803, PP_3129, PP_1893, PP_2216, PP_2933, PP_2492, PP_4052, PP_2476, PP_0957, PP_1806, PP_1616, PP_2680, PP_3463, PP_3464, PP_3465, PP_2589, PP_3378